# Fructose and mannose metabolism - Clostridium botulinum H04402 065
KEGG pathway cbj00051
Organism: Clostridium botulinum H04402 065 (Prokaryotes > Bacteria > Clostridia > Clostridium)
Genes are placed on KEGG's reference pathway by orthology. The organism may not use every step.
Class: Metabolism > Carbohydrate metabolism

GDP-Man biosynthesis, Fru-6P => GDP-Man (module M01000, partly present)
Step 1: D-Fructose 6-phosphate <=> D-Mannose 6-phosphate. D-Mannose 6-phosphate <=> D-Fructose 6-phosphate (R00772, EC 5.3.1.8). Catalysed by mannose-6-phosphate isomerase: H04402_00429.
Step 2: D-Mannose 6-phosphate <=> D-Mannose 1-phosphate. Reaction R01818. No gene is listed for this step.
Step 3: D-Mannose 1-phosphate => GDP-mannose. GTP + D-Mannose 1-phosphate <=> Diphosphate + GDP-mannose (R00885, EC 2.7.7.13). Catalysed by mannose-1-phosphate guanylyltransferase: H04402_00093.

Further reactions
  D-Fructose 6-phosphate => D-Fructose 1,6-bisphosphate. ATP + D-Fructose 6-phosphate <=> ADP + D-Fructose 1,6-bisphosphate (R00756, EC 2.7.1.11). Catalysed by 6-phosphofructokinase 1: H04402_03472.
  D-Fructose 1,6-bisphosphate => D-Fructose 6-phosphate. D-Fructose 1,6-bisphosphate + H2O <=> D-Fructose 6-phosphate + Orthophosphate (R00762, EC 3.1.3.11). Catalysed by fructose-1,6-bisphosphatase II: H04402_02709; fructose-1,6-bisphosphatase III: H04402_00540.
  D-Fructose 1,6-bisphosphate <=> D-Glyceraldehyde 3-phosphate. D-Fructose 1,6-bisphosphate <=> Glycerone phosphate + D-Glyceraldehyde 3-phosphate (R01068, EC 4.1.2.13). Catalysed by fructose-bisphosphate aldolase, class II: H04402_00182.
  D-Glyceraldehyde 3-phosphate <=> Glycerone phosphate (R01015, EC 5.3.1.1). Catalysed by triosephosphate isomerase (TIM): H04402_00217.
  D-Fructose 1-phosphate <=> Glycerone phosphate + D-Glyceraldehyde (R02568, EC 4.1.2.13). Catalysed by fructose-bisphosphate aldolase, class II: H04402_00182.
  D-Fructose 1-phosphate => D-Fructose 1,6-bisphosphate. ATP + D-Fructose 1-phosphate <=> ADP + D-Fructose 1,6-bisphosphate (R13203, EC 2.7.1.56). Catalysed by 1-phosphofructokinase: H04402_01758.
  D-Fructose => D-Fructose 1-phosphate. Protein N(pi)-phospho-L-histidine + D-Fructose <=> Protein histidine + D-Fructose 1-phosphate (R03232, EC 2.7.1.202). Catalysed by fructose PTS system EIIBC or EIIC component: H04402_02017.
  D-Mannose => D-Mannose 6-phosphate. Protein N(pi)-phospho-L-histidine + D-Mannose <=> Protein histidine + D-Mannose 6-phosphate (R02630, EC 2.7.1.191). Catalysed by mannose PTS system EIIA component: H04402_02927; mannose PTS system EIIC component: H04402_02928; mannose PTS system EIID component: H04402_02930.
  D-Sorbitol <=> D-Fructose. D-Sorbitol + NAD+ <=> D-Fructose + NADH + H+ (R00875, EC 1.1.1.14). Catalysed by L-iditol 2-dehydrogenase: H04402_02152, H04402_03519.
  D-Sorbitol => Sorbitol 6-phosphate. Protein N(pi)-phospho-L-histidine + D-Sorbitol <=> Protein histidine + Sorbitol 6-phosphate (R05820, EC 2.7.1.198). Catalysed by glucitol/sorbitol PTS system EIIA component: H04402_03515; glucitol/sorbitol PTS system EIIB component: H04402_03516; glucitol/sorbitol PTS system EIIC component: H04402_03517.
  Sorbitol 6-phosphate <=> D-Fructose 6-phosphate. Sorbitol 6-phosphate + NAD+ <=> D-Fructose 6-phosphate + NADH + H+ (R07133, EC 1.1.1.140). Catalysed by sorbitol-6-phosphate 2-dehydrogenase: H04402_03514.
  L-Fuculose 1-phosphate => (S)-Lactaldehyde + Glycerone phosphate. L-Fuculose 1-phosphate <=> Glycerone phosphate + (S)-Lactaldehyde (R02262, EC 4.1.2.17). Catalysed by L-fuculose-phosphate aldolase: H04402_01343.
  D-Allose 6-phosphate <=> D-Allulose 6-phosphate (R09030, EC 5.3.1.6). Catalysed by ribose 5-phosphate isomerase B: H04402_00135.

Compounds on the reference map, across all species
D-Fructose 6-phosphate; D-Fructose; GDP-mannose; Glycerone phosphate; D-Glyceraldehyde 3-phosphate; D-Mannose; (S)-Lactate; L-Sorbose; alpha-D-Glucose; D-Mannose 6-phosphate; GDP-L-fucose; D-Fructose 1,6-bisphosphate; Mannitol; (S)-Lactaldehyde; Mannan; L-Rhamnose; D-Glyceraldehyde; D-Mannose 1-phosphate; D-Mannitol 1-phosphate; beta-D-Fructose 2,6-bisphosphate; D-Sorbitol; L-Rhamnulose; GDP-D-mannuronate; L-Fucose; D-Fructose 1-phosphate; Sorbitol 6-phosphate; L-Fuculose 1-phosphate; L-Rhamnulose 1-phosphate; GDP-4-dehydro-6-deoxy-D-mannose; Fructan; D-Allose; L-Fuconate; L-Fuculose; (Alginate)n; L-Rhamnonate; L-Rhamnofuranose; 1,4-beta-D-Mannan; Sorbose 1-phosphate; D-Allose 6-phosphate; GDP-6-deoxy-D-talose; L-Fucose 1-phosphate; L-Rhamnono-1,4-lactone; GDP-6-deoxy-D-mannose; beta-D-Fructose 2-phosphate; 2-Dehydro-3-deoxy-L-fuconate; 2-Dehydro-3-deoxy-L-rhamnonate; (beta-D-Mannuronate)n; Oligouronide with 4-deoxy-alpha-L-erythro-hex-4-enopyranuronosyl group; ADP-mannose; 2-(alpha-D-Mannosyl)-3-phosphoglycerate; 2-O-(alpha-D-Mannosyl)-D-glycerate; L-Fucono-1,5-lactone; D-Allulose 6-phosphate; 2,4-Diketo-3-deoxy-L-fuconate; beta-L-Fucopyranose

Related pathways
  Glycolysis / Gluconeogenesis; Galactose metabolism; Ascorbate and aldarate metabolism; Amino sugar and nucleotide sugar metabolism; Pyruvate metabolism
